SRR9206123.asm1 (Gibbons-Lab/2021_microbiome_course_data): Transport, Outer Membrane Porin
Organism: an organism or community that the file does not name
69 reactions and 2 genes.
The model file names no subsystems; reactions are grouped by the subsystem or pathway that their identifiers have in BiGG, VMH, KEGG or MetaCyc, so a group may be only a fragment of its pathway.

1. D Glycerate 2 phosphate transport via diffusion extracellular to periplasm (2PGtex)
   D-Glycerate 2-phosphate [extracellular space] <=> D-Glycerate 2-phosphate [periplasm]
   MetaNetX MNXR94826

2. 3AMP transport via diffusion (extracellular to periplasm) (3AMPtex)
   3 AMP [extracellular space] <=> 3 AMP [periplasm]
   MetaNetX MNXR94857

3. 3CMP transport via diffusion (extracellular to periplasm) (3CMPtex)
   3 CMP [extracellular space] <=> 3 CMP [periplasm]
   MetaNetX MNXR94861

4. 3GMP transport via diffusion (extracellular to periplasm) (3GMPtex)
   Guanosine 3 phosphate [extracellular space] <=> Guanosine 3 phosphate [periplasm]
   MetaNetX MNXR94868

5. LalaDgluMdap (tripeptide) transport via diffusion (extracellular to periplasm) (3PEPTtex)
   L-alanine-D-glutamate-meso-2,6-diaminoheptanedioate [extracellular space] <=> L-alanine-D-glutamate-meso-2,6-diaminoheptanedioate [periplasm]
   MetaNetX MNXR94971

6. 3 Phospho D glycerate transport via diffusion extracellular to periplasm (3PGtex)
   3-Phospho-D-glycerate [extracellular space] <=> 3-Phospho-D-glycerate [periplasm]
   MetaNetX MNXR94974

7. 3UMP transport via diffusion (extracellular to periplasm) (3UMPtex)
   3 UMP [extracellular space] <=> 3 UMP [periplasm]
   MetaNetX MNXR94983

8. N-Acetyl-D-glucosamine transport via diffusion (extracellular to periplasm) (ACGAtex)
   N-Acetyl-D-glucosamine [extracellular space] <=> N-Acetyl-D-glucosamine [periplasm]
   MetaNetX MNXR95252

9. N-acetylmuramate transport via diffusion (extracellular to periplasm) (ACMUMtex)
   N-Acetylmuramate [extracellular space] => N-Acetylmuramate [periplasm]
   MetaNetX MNXR95279

10. L-alanine transport via diffusion (extracellular to periplasm) (ALAtex)
   L-Alanine [extracellular space] <=> L-Alanine [periplasm]
   MetaNetX MNXR95706

11. GlcNAc-anhMurNAc transport via diffusion (extracellular to periplasm) (ANHGMtex)
   N-Acetyl-D-glucosamine(anhydrous)N-Acetylmuramic acid [extracellular space] <=> N-Acetyl-D-glucosamine(anhydrous)N-Acetylmuramic acid [periplasm]
   MetaNetX MNXR95839

12. L-asparagine transport via diffusion (extracellular to periplasm) (ASNtex)
   L-Asparagine [extracellular space] <=> L-Asparagine [periplasm]
   MetaNetX MNXR96069

13. Cadmium (Cd+2) transport via diffusion (extracellular to periplasm) (CD2tex)
   Cadmium [extracellular space] <=> Cadmium [periplasm]
   Rhea 28707, 28708; MetaNetX MNXR96499

14. Choline transport via diffusion (extracellular to periplasm) (CHLtex)
   Choline [extracellular space] <=> Choline [periplasm]
   Rhea 32751, 32752; MetaNetX MNXR96693

15. Cellobiose transport transport via diffusion extracellular to periplasm (CLBtex)
   Cellobiose [extracellular space] <=> Cellobiose [periplasm]
   MetaNetX MNXR96760

16. Chloramphenicol transport via diffusion (extracellular to periplasm) (CMtex)
   Chloramphenicol [extracellular space] <=> Chloramphenicol [periplasm]
   Rhea 35287, 35288; MetaNetX MNXR96808

17. CO2 transport via diffusion (extracellular to periplasm) (CO2tex)
   CO2 [extracellular space] <=> CO2 [periplasm]
   Genes: none (spontaneous)
   MetaNetX MNXR96810

18. Decanoate transport via diffusion (extracellular to periplasm) (DCAtex)
   Decanoate (n-C10:0) [extracellular space] <=> Decanoate (n-C10:0) [periplasm]
   MetaNetX MNXR97181

19. Deoxyguanosine transport via diffusion (extracellular to periplasm) (DGSNtex)
   Deoxyguanosine [extracellular space] <=> Deoxyguanosine [periplasm]
   MetaNetX MNXR97324

20. Deoxyinosine transport via diffusion (extracellular to periplasm) (DINStex)
   Deoxyinosine [extracellular space] <=> Deoxyinosine [periplasm]
   MetaNetX MNXR97466

21. Doxorubicin transport via diffusion (extracellular to periplasm) (DOXRBCNtex)
   Doxorubicin [extracellular space] <=> Doxorubicin [periplasm]
   Rhea 35079, 35080; MetaNetX MNXR97760

22. Fructose 6-phosphate transport via diffusion (extracellular to periplasm) (F6Ptex)
   D-Fructose 6-phosphate [extracellular space] <=> D-Fructose 6-phosphate [periplasm]
   MetaNetX MNXR99076

23. Iron (II) transport via diffusion (extracellular to periplasm) (FE2tex)
   Fe2+ [extracellular space] <=> Fe2+ [periplasm]
   Genes: k141_47_44
   Rhea 28486, 28487; MetaNetX MNXR99505

24. D-fructose transport via diffusion (extracellular to periplasm) (FRUtex)
   D-Fructose [extracellular space] <=> D-Fructose [periplasm]
   MetaNetX MNXR99663

25. Fusidic acid transport via diffusion (extracellular to periplasm) (FUSAtex)
   Fusidic acid [extracellular space] <=> Fusidic acid [periplasm]
   Rhea 35103, 35104; MetaNetX MNXR99717

26. Glucose 6-phosphate transport via diffusion (extracellular to periplasm) (G6Ptex)
   D-Glucose 6-phosphate [extracellular space] <=> D-Glucose 6-phosphate [periplasm]
   MetaNetX MNXR99915

27. Beta D-galactose transport via diffusion (extracellular to periplasm) (GALBDtex)
   Beta D-Galactose [extracellular space] <=> Beta D-Galactose [periplasm]
   MetaNetX MNXR99953

28. D-galactose transport via diffusion (extracellular to periplasm) (GALtex)
   D-Galactose [extracellular space] <=> D-Galactose [periplasm]
   Rhea 34915, 34916; MetaNetX MNXR100025

29. D-glucosamine 6-phosphate transport via diffusion (extracellular to periplasm) (GAMAN6Ptex)
   D-Glucosamine 6-phosphate [extracellular space] <=> D-Glucosamine 6-phosphate [periplasm]
   MetaNetX MNXR100031

30. D-glucuronat transport via diffusion (extracellular to periplasm) (GLCURtex)
   D-Glucuronate [extracellular space] <=> D-Glucuronate [periplasm]
   MetaNetX MNXR100235

31. L-glutamine transport via diffusion (extracellular to periplasm) (GLNtex)
   L-Glutamine [extracellular space] <=> L-Glutamine [periplasm]
   MetaNetX MNXR100259

32. Glycine betaine transport via diffusion (extracellular to periplasm) (GLYBtex)
   Glycine betaine [extracellular space] <=> Glycine betaine [periplasm]
   Rhea 28943, 28944; MetaNetX MNXR100317

33. Hydrogen peroxide transport via diffusion (external) (H2O2tex)
   Hydrogen peroxide [extracellular space] <=> Hydrogen peroxide [periplasm]
   Genes: none (spontaneous)
   MetaNetX MNXR98640

34. H2O transport via diffusion (extracellular to periplasm) (H2Otex)
   H2O [extracellular space] <=> H2O [periplasm]
   Genes: none (spontaneous)
   Rhea 29667, 29668; MetaNetX MNXR98641

35. Hexanoate transport via diffusion (extracellular to periplasm) (HXAtex)
   Hexanoate (n-C6:0) [extracellular space] <=> Hexanoate (n-C6:0) [periplasm]
   MetaNetX MNXR100750

36. L-isoleucine transport via diffusion (extracellular to periplasm) (ILEtex)
   L-Isoleucine [extracellular space] <=> L-Isoleucine [periplasm]
   MetaNetX MNXR100824

37. Indole transport via diffusion (extracellular to periplasm) (INDOLEtex)
   Indole [extracellular space] <=> Indole [periplasm]
   MetaNetX MNXR100836

38. L-alanyl-L-glutamate transport via diffusion (extracellular to periplasm) (LALALGLUtex)
   L-alanine-L-glutamate [extracellular space] <=> L-alanine-L-glutamate [periplasm]
   Rhea 35135, 35136; MetaNetX MNXR101005

39. L-lysine transport via diffusion (extracellular to periplasm) (LYStex)
   L-Lysine [extracellular space] <=> L-Lysine [periplasm]
   MetaNetX MNXR101269

40. L-Lyxose transport via diffusion (extracellular to periplasm) (LYXtex)
   L-Lyxose [extracellular space] <=> L-Lyxose [periplasm]
   MetaNetX MNXR101272

41. Mannose 6-phosphate transport via diffusion (extracellular to periplasm) (MAN6Ptex)
   D-Mannose 6-phosphate [extracellular space] <=> D-Mannose 6-phosphate [periplasm]
   MetaNetX MNXR101385

42. Methanol transport via diffusion (extracellular to periplasm) (MEOHtex)
   Methanol [extracellular space] <=> Methanol [periplasm]
   Genes: none (spontaneous)
   Rhea 34871, 34872; MetaNetX MNXR101464

43. L-methionine transport via diffusion (extracellular to periplasm) (METtex)
   L-Methionine [extracellular space] <=> L-Methionine [periplasm]
   MetaNetX MNXR101493

44. Magnesium (Mg+2) transport via diffusion (extracellular to periplasm) (MG2tex)
   Magnesium [extracellular space] <=> Magnesium [periplasm]
   Rhea 29827, 29828; MetaNetX MNXR101507

45. Mannitol transport via diffusion (extracellular to periplasm) (MNLtex)
   D-Mannitol [extracellular space] <=> D-Mannitol [periplasm]
   MetaNetX MNXR101678

46. Nitrious oxide transport via diffusion (extracellular to periplasm) (N2Otex)
   Nitrous oxide [extracellular space] <=> Nitrous oxide [periplasm]
   MetaNetX MNXR101797

47. Ammonia transport via diffusion (extracellular to periplasm) (NH4tex)
   Ammonium [extracellular space] <=> Ammonium [periplasm]
   Genes: none (spontaneous)
   Rhea 28747, 28748; MetaNetX MNXR101950

48. Oxygen transport via diffusion (extracellular to periplasm) (O2tex)
   O2 [extracellular space] <=> O2 [periplasm]
   Genes: none (spontaneous)
   MetaNetX MNXR102090

49. Octanoate transport via diffusion (extracellular to periplasm) (OCTAtex)
   Octanoate (n-C8:0) [extracellular space] <=> Octanoate (n-C8:0) [periplasm]
   Rhea 29759, 29760; MetaNetX MNXR99126

50. Phenethylacetaldehyde transport via diffusion (extracellular to periplasm) (PACALDtex)
   Phenylacetaldehyde [extracellular space] <=> Phenylacetaldehyde [periplasm]
   MetaNetX MNXR102312

51. Phenethylamine transport via diffusion (extracellular to periplasm) (PEAMNtex)
   Phenethylamine [extracellular space] <=> Phenethylamine [periplasm]
   Rhea 29743, 29744; MetaNetX MNXR102462

52. Phosphoenolpyruvate transport via diffusion extracellular to periplasm (PEPtex)
   Phosphoenolpyruvate [extracellular space] <=> Phosphoenolpyruvate [periplasm]
   MetaNetX MNXR102494

53. Phosphate transport via diffusion (extracellular to periplasm) (PItex)
   Phosphate [extracellular space] <=> Phosphate [periplasm]
   Rhea 32823, 32824; MetaNetX MNXR102871

54. Phosphonate transport via diffusion (extracellular to periplasm) (PPTtex)
   Phosphonate [extracellular space] <=> Phosphonate [periplasm]
   MetaNetX MNXR103151

55. L-Prolinylglycine transport via diffusion (extracellular to periplasm) (PROGLYtex)
   L-Prolinylglycine [extracellular space] <=> L-Prolinylglycine [periplasm]
   MetaNetX MNXR103191

56. Phospho-L-serine transport via diffusion (extracellular to periplasm) (PSERtex)
   O-Phospho-L-serine [extracellular space] <=> O-Phospho-L-serine [periplasm]
   MetaNetX MNXR103246

57. Putrescine transport via diffusion (extracellular to periplasm) (PTRCtex)
   Putrescine [extracellular space] <=> Putrescine [periplasm]
   MetaNetX MNXR103339

58. L-rhamnose transport via diffusion (extracellular to periplasm) (RMNtex)
   L-Rhamnose [extracellular space] <=> L-Rhamnose [periplasm]
   Rhea 34995, 34996; MetaNetX MNXR104042

59. Sulfite transport via diffusion (extracellular to periplasm) (SO3tex)
   Sulfite [extracellular space] <=> Sulfite [periplasm]
   MetaNetX MNXR104460

60. Sulfate transport via diffusion (extracellular to periplasm) (SO4tex)
   Sulfate [extracellular space] <=> Sulfate [periplasm]
   Genes: k141_58_6
   Rhea 34983, 34984; MetaNetX MNXR104469

61. Spermidine transport via diffusion (extracellular to periplasm) (SPMDtex)
   Spermidine [extracellular space] <=> Spermidine [periplasm]
   Rhea 35039, 35040; MetaNetX MNXR104495

62. Tetrathionate transport via diffusion extracellular to periplasm (TETtex)
   Tetrathionate [extracellular space] <=> Tetrathionate [periplasm]
   MetaNetX MNXR104796

63. Thymidine transport via diffusion (extracellular to periplasm) (THMDtex)
   Thymidine [extracellular space] <=> Thymidine [periplasm]
   MetaNetX MNXR104821

64. Phospho-L-threonine transport via diffusion (extracellular to periplasm) (THRPtex)
   L-Threonine O-3-phosphate [extracellular space] <=> L-Threonine O-3-phosphate [periplasm]
   MetaNetX MNXR104845

65. Tetracycline transport via diffusion (extracellular to periplasm) (TTRCYCtex)
   Tetracycline [extracellular space] <=> Tetracycline [periplasm]
   Rhea 35239, 35240; MetaNetX MNXR104976

66. UDPglucose transport via diffusion (extracellular to periplasm) (UDPGtex)
   UDPglucose [extracellular space] <=> UDPglucose [periplasm]
   MetaNetX MNXR143086

67. L-valine transport via diffusion (extracellular to periplasm) (VALtex)
   L-Valine [extracellular space] <=> L-Valine [periplasm]
   Rhea 29703, 29704; MetaNetX MNXR105190

68. Xanthosine transport via diffusion (extracellular to periplasm) (XTSNtex)
   Xanthosine [extracellular space] <=> Xanthosine [periplasm]
   MetaNetX MNXR105247

69. D-xylose transport via diffusion (extracellular to periplasm) (XYLtex)
   D-Xylose [extracellular space] <=> D-Xylose [periplasm]
   MetaNetX MNXR105270

Genes: k141_47_44, k141_58_6